KBase model GCF_000012565.1: Exchange and demand reactions
Organism: Ehrlichia canis str. Jake
21 reactions.

Boundary reactions, extracellular space, leaves the system: CO2; L-Glutamate.

Boundary reactions, extracellular space, both ways: Co2+; Mg; Zn2+; Cl-; Mn2+; fe3; D-Glucose; NH3; Na+; Phosphate; Ca2+; K+; O2; H+; H2O; Cu2+; Sulfate.

Boundary reactions, cytosol, leaves the system: S-Adenosyl-4-methylthio-2-oxobutanoate; Biomass.